One subsystem of NT5044 (franciscozorrilla/melanie_screen_GEMs), a genome-scale metabolic model of an organism or community that the file does not name: 92 reactions and 85 genes.
The model file names no subsystems; reactions are grouped by the subsystem or pathway that their identifiers have in BiGG, VMH, KEGG or MetaCyc, so a group may be only a fragment of its pathway.

reaction | equation | compartment | EC | gene rule | PMID
2 Phosphoglycolate transport inout via proton symport | H+ [extracellular space] + 2-Phosphoglycolate [extracellular space] ⇌ 2-Phosphoglycolate [cytosol] + H+ [cytosol] | several | - | - | -
L arabinitol transport via passive diffusion | L Arabinitol [extracellular space] ⇌ L Arabinitol [cytosol] | several | - | - | -
L-alanine transport via ABC system | ATP [cytosol] + H2O [cytosol] + L-Alanine [extracellular space] → ADP [cytosol] + L-Alanine [cytosol] + H+ [cytosol] + Phosphate [cytosol] | several | - | NC_017867_1_123 and NC_017867_1_18 | -
L-arabinose transport via ABC system | ATP [cytosol] + H2O [cytosol] + L-Arabinose [extracellular space] → ADP [cytosol] + L-Arabinose [cytosol] + H+ [cytosol] + Phosphate [cytosol] | several | 3.6.3.17 | NC_017867_1_463 and NC_017867_1_465 and NC_017867_1_491 | -
L-arabinose transport via proton symport | L-Arabinose [extracellular space] + H+ [extracellular space] ⇌ L-Arabinose [cytosol] + H+ [cytosol] | several | - | NC_017867_1_48 | -
L-aspartate transport via ABC system | ATP [cytosol] + H2O [cytosol] + L-Aspartate [extracellular space] → ADP [cytosol] + L-Aspartate [cytosol] + H+ [cytosol] + Phosphate [cytosol] | several | 3.6.3.21 | NC_017867_1_643 | -
Calcium efflux  via ABC system | ATP [cytosol] + Calcium [cytosol] + H2O [cytosol] → ADP [cytosol] + H+ [cytosol] + Phosphate [cytosol] + Calcium [extracellular space] | several | 3.6.3, 3.6.3.8 | NC_017867_1_1545 | -
Cadmium transport out via ABC system | ATP [cytosol] + Cadmium [cytosol] + H2O [cytosol] → ADP [cytosol] + H+ [cytosol] + Phosphate [cytosol] + Cadmium [extracellular space] | several | 3.6.3.46 | NC_017867_1_92 | -
Cadminum transport out via antiport | Cadmium [cytosol] + H+ [extracellular space] + Potassium [extracellular space] → H+ [cytosol] + Potassium [cytosol] + Cadmium [extracellular space] | several | - | NC_017867_1_1171 | -
Cobalt transport via ABC system | ATP [cytosol] + H2O [cytosol] + Co2+ [extracellular space] → ADP [cytosol] + Co2+ [cytosol] + H+ [cytosol] + Phosphate [cytosol] | several | - | NC_017867_1_1017 or NC_017867_1_665 or NC_017867_1_820 | -
COAt | CoA [extracellular space] ⇌ CoA [cytosol] | several | - | - | -
Diacetyl transport out via proton antiport | H+ [extracellular space] + Diacetyl [cytosol] → H+ [cytosol] + Diacetyl [extracellular space] | several | - | - | -
D-alanine transport via proton symport | D-Alanine [extracellular space] + H+ [extracellular space] ⇌ D-Alanine [cytosol] + H+ [cytosol] | several | - | NC_017867_1_155 | -
Dextrin transport in via proton symport | H+ [extracellular space] + Dextrin [extracellular space] → H+ [cytosol] + Dextrin [cytosol] | several | - | - | -
Dihydroxyacetone transport via facilitated diffusion | Dihydroxyacetone [extracellular space] ⇌ Dihydroxyacetone [cytosol] | several | - | - | -
Dipeptide transport via ABC system  cgly | ATP [cytosol] + H2O [cytosol] + Cys-Gly [extracellular space] → ADP [cytosol] + Cys-Gly [cytosol] + H+ [cytosol] + Phosphate [cytosol] | several | - | NC_017867_1_1099 and NC_017867_1_1100 and NC_017867_1_1101 and NC_017867_1_535 | -
D-serine transport via proton symport | H+ [extracellular space] + D-Serine [extracellular space] ⇌ H+ [cytosol] + D-Serine [cytosol] | several | - | NC_017867_1_155 | -
Iron (II) transport via ABC system | ATP [cytosol] + H2O [cytosol] + Fe2+ [extracellular space] → ADP [cytosol] + Fe2+ [cytosol] + H+ [cytosol] + Phosphate [cytosol] | several | - | NC_017867_1_149 or NC_017867_1_993 | -
Iron (III) transport via ABC system | ATP [cytosol] + H2O [cytosol] + Fe3+ [extracellular space] → ADP [cytosol] + Fe3+ [cytosol] + H+ [cytosol] + Phosphate [cytosol] | several | 3.6.3.30 | NC_017867_1_149 or NC_017867_1_263 or NC_017867_1_679 or NC_017867_1_815 or NC_017867_1_847 | -
Folate transport via proton simport | H+ [extracellular space] + Folate [extracellular space] ⇌ H+ [cytosol] + Folate [cytosol] | several | - | - | -
Galactomannan transport via ABC system | ATP [cytosol] + H2O [cytosol] + Galactomannan(n=4 repeat units mannose, alpha-1,4 man) [extracellular space] → ADP [cytosol] + H+ [cytosol] + Phosphate [cytosol] + Galactomannan(n=4 repeat units mannose, alpha-1,4 man) [cytosol] | several | - | NC_017867_1_535 | -
Galactomannan transport via ABC system | ATP [cytosol] + H2O [cytosol] + Galactomannan(n=6 repeat units mannose, alpha-1,4 man) [extracellular space] → ADP [cytosol] + H+ [cytosol] + Phosphate [cytosol] + Galactomannan(n=6 repeat units mannose, alpha-1,4 man) [cytosol] | several | - | NC_017867_1_535 | -
D-galacturonate transport via proton symport, reversible | D-Galacturonate [extracellular space] + H+ [extracellular space] ⇌ D-Galacturonate [cytosol] + H+ [cytosol] | several | - | NC_017867_1_130 | -
D-glucose transport via ABC system | ATP [cytosol] + H2O [cytosol] + D-Glucose [extracellular space] → ADP [cytosol] + D-Glucose [cytosol] + H+ [cytosol] + Phosphate [cytosol] | several | 3.6.3.17 | NC_017867_1_1548 and NC_017867_1_466 and NC_017867_1_492 | -
Glucomannan transport via ABC system | ATP [cytosol] + H2O [cytosol] + Glucomannan (n=4 repeat units, glc beta-1,4 man) [extracellular space] → ADP [cytosol] + H+ [cytosol] + Phosphate [cytosol] + Glucomannan (n=4 repeat units, glc beta-1,4 man) [cytosol] | several | - | NC_017867_1_535 | -
Glucomannan transport via ABC system | ATP [cytosol] + H2O [cytosol] + Glucomannan (n=6 repeat units, glc beta-1,4 man) [extracellular space] → ADP [cytosol] + H+ [cytosol] + Phosphate [cytosol] + Glucomannan (n=6 repeat units, glc beta-1,4 man) [cytosol] | several | - | NC_017867_1_535 | -
D-glucuronate transport via proton symport, reversible | D-Glucuronate [extracellular space] + H+ [extracellular space] ⇌ D-Glucuronate [cytosol] + H+ [cytosol] | several | - | NC_017867_1_130 | -
L-glutamine transport via ABC system | ATP [cytosol] + H2O [cytosol] + L-Glutamine [extracellular space] → ADP [cytosol] + L-Glutamine [cytosol] + H+ [cytosol] + Phosphate [cytosol] | several | 3.6.3.21 | NC_017867_1_525 or (NC_017867_1_523 and NC_017867_1_525 and NC_017867_1_646) or (NC_017867_1_1223 and NC_017867_1_1224 and NC_017867_1_1225 and NC_017867_1_1226) or (NC_017867_1_643 and NC_017867_1_644 and NC_017867_1_645 and NC_017867_1_646) | -
L-glutamate transport via ABC system | ATP [cytosol] + H2O [cytosol] + L-Glutamate [extracellular space] → ADP [cytosol] + L-Glutamate [cytosol] + H+ [cytosol] + Phosphate [cytosol] | several | 3.6.3.21 | NC_017867_1_643 or (NC_017867_1_524 and NC_017867_1_643) | -
Glucan transport via ATP transporter | ATP [cytosol] + H2O [cytosol] + Beta-1,3/1,4-glucan (Barley, n=6, Glc beta1->3,4 Glc) [extracellular space] → ADP [cytosol] + H+ [cytosol] + Phosphate [cytosol] + Beta-1,3/1,4-glucan (Barley, n=6, Glc beta1->3,4 Glc) [cytosol] | several | - | - | -
Glucan transport via ATP transporter | ATP [cytosol] + H2O [cytosol] + Beta-1,3/1,4-glucan (Barley, n=4, Glc beta1->3,4 Glc) [extracellular space] → ADP [cytosol] + H+ [cytosol] + Phosphate [cytosol] + Beta-1,3/1,4-glucan (Barley, n=4, Glc beta1->3,4 Glc) [cytosol] | several | - | - | -
Glycine transport via ABC system | ATP [cytosol] + H2O [cytosol] + Glycine [periplasm] → ADP [cytosol] + Glycine [cytosol] + H+ [cytosol] + Phosphate [cytosol] | several | - | NC_017867_1_643 or (NC_017867_1_123 and NC_017867_1_124 and NC_017867_1_125 and NC_017867_1_126 and NC_017867_1_127) | -
Glycine betaine transport via ABC system | ATP [cytosol] + H2O [cytosol] + Glycine betaine [extracellular space] → ADP [cytosol] + Glycine betaine [cytosol] + H+ [cytosol] + Phosphate [cytosol] | several | - | NC_017867_1_1082 or NC_017867_1_745 or NC_017867_1_820 | -
Glycine betaine transport via proton symport, reversible | Glycine betaine [extracellular space] + H+ [extracellular space] ⇌ Glycine betaine [cytosol] + H+ [cytosol] | several | - | - | -
Sn-Glycerol 3-phosphate transport via ABC system | ATP [cytosol] + H2O [cytosol] + Glycerol 3-phosphate [extracellular space] → ADP [cytosol] + Glycerol 3-phosphate [cytosol] + H+ [cytosol] + Phosphate [cytosol] | several | 3.6.3.20 | (NC_017867_1_1503 and NC_017867_1_1504) or (NC_017867_1_1537 and NC_017867_1_466) or (NC_017867_1_1548 and NC_017867_1_492) | -
Hexadecanoate transport via proton symport | H+ [periplasm] + Hexadecanoate (n-C16:0) [periplasm] → H+ [cytosol] + Hexadecanoate (n-C16:0) [cytosol] | several | - | NC_017867_1_1361 | -
L-histidine transport via ABC system | ATP [cytosol] + H2O [cytosol] + L-Histidine [extracellular space] → ADP [cytosol] + H+ [cytosol] + L-Histidine [cytosol] + Phosphate [cytosol] | several | 3.6.3.21 | NC_017867_1_525 | -
L histidine reversible transport via proton symport | H+ [extracellular space] + L-Histidine [extracellular space] ⇌ H+ [cytosol] + L-Histidine [cytosol] | several | - | NC_017867_1_151 | -
L-isoleucine transport via ABC system | ATP [cytosol] + H2O [cytosol] + L-Isoleucine [extracellular space] → ADP [cytosol] + H+ [cytosol] + L-Isoleucine [cytosol] + Phosphate [cytosol] | several | - | NC_017867_1_123 and NC_017867_1_18 | -
L isoleucine reversible transport via proton symport | H+ [extracellular space] + L-Isoleucine [extracellular space] ⇌ H+ [cytosol] + L-Isoleucine [cytosol] | several | - | NC_017867_1_999 | -
Inositol transport in via proton symport | H+ [extracellular space] + Myo-Inositol [extracellular space] ⇌ H+ [cytosol] + Myo-Inositol [cytosol] | several | - | - | -
Potassium transport via uniport (facilitated diffusion) | Potassium [extracellular space] → Potassium [cytosol] | several | - | NC_017867_1_1549 | -
Lactose transport via ABC system (import) | ATP [cytosol] + H2O [cytosol] + Lactose [extracellular space] → ADP [cytosol] + H+ [cytosol] + Lactose [cytosol] + Phosphate [cytosol] | several | - | NC_017867_1_492 or (NC_017867_1_1373 and NC_017867_1_491) | -
L-leucine transport via ABC system | ATP [cytosol] + H2O [cytosol] + L-Leucine [extracellular space] → ADP [cytosol] + H+ [cytosol] + L-Leucine [cytosol] + Phosphate [cytosol] | several | - | NC_017867_1_123 and NC_017867_1_18 | -
L leucine reversible transport via proton symport | H+ [extracellular space] + L-Leucine [extracellular space] ⇌ H+ [cytosol] + L-Leucine [cytosol] | several | - | NC_017867_1_999 | -
Laminoribiose transport via ABC-transporter | ATP [cytosol] + H2O [cytosol] + Laminaribiose [extracellular space] → ADP [cytosol] + H+ [cytosol] + Phosphate [cytosol] + Laminaribiose [cytosol] | several | - | - | -
Maltose transport via ABC system | ATP [cytosol] + H2O [cytosol] + Maltose [extracellular space] → ADP [cytosol] + H+ [cytosol] + Maltose [cytosol] + Phosphate [cytosol] | several | 3.6.3.19 | NC_017867_1_1513 or (NC_017867_1_1503 and NC_017867_1_1504) or (NC_017867_1_1504 and NC_017867_1_1505) or (NC_017867_1_1535 and NC_017867_1_1536) or (NC_017867_1_1548 and NC_017867_1_466 and NC_017867_1_492) | -
MALTHPabc | ATP [cytosol] + H2O [cytosol] + Maltoheptaose [extracellular space] → ADP [cytosol] + H+ [cytosol] + Maltoheptaose [cytosol] + Phosphate [cytosol] | several | - | NC_017867_1_1548 and NC_017867_1_466 and NC_017867_1_492 | -
Maltohexaose transport via ABC system | ATP [cytosol] + H2O [cytosol] + Maltohexaose [extracellular space] → ADP [cytosol] + H+ [cytosol] + Maltohexaose [cytosol] + Phosphate [cytosol] | several | - | NC_017867_1_1513 | -
Maltotriose transport via ABC system | ATP [cytosol] + H2O [cytosol] + Maltotriose [extracellular space] → ADP [cytosol] + H+ [cytosol] + Maltotriose [cytosol] + Phosphate [cytosol] | several | 3.6.3 | NC_017867_1_1513 | -
L-methionine transport via ABC system | ATP [cytosol] + H2O [cytosol] + L-Methionine [extracellular space] → ADP [cytosol] + H+ [cytosol] + L-Methionine [cytosol] + Phosphate [cytosol] | several | - | NC_017867_1_1082 or (NC_017867_1_1042 and NC_017867_1_1228) or (NC_017867_1_1041 and NC_017867_1_1229 and NC_017867_1_1230) | -
L methionine R oxide transport via ABC system | ATP [cytosol] + H2O [cytosol] + L methionine R oxide [extracellular space] → ADP [cytosol] + H+ [cytosol] + Phosphate [cytosol] + L methionine R oxide [cytosol] | several | - | NC_017867_1_1082 or (NC_017867_1_1042 and NC_017867_1_1228) | -
Magnesium transport via ABC system | ATP [cytosol] + H2O [cytosol] + Magnesium [extracellular space] → ADP [cytosol] + H+ [cytosol] + Magnesium [cytosol] + Phosphate [cytosol] | several | 3.6.3.2 | NC_017867_1_719 | -
Manganese transport via ABC system | ATP [cytosol] + H2O [cytosol] + Mn2+ [extracellular space] → ADP [cytosol] + H+ [cytosol] + Mn2+ [cytosol] + Phosphate [cytosol] | several | 3.6.3.35 | NC_017867_1_174 or NC_017867_1_948 or (NC_017867_1_847 and NC_017867_1_949) | -
Manganese transport in via proton symport | H+ [extracellular space] + Mn2+ [extracellular space] → H+ [cytosol] + Mn2+ [cytosol] | several | - | NC_017867_1_1348 | -
Methanesulfonate transport via ABC system | ATP [cytosol] + H2O [cytosol] + Methanesulfonate [extracellular space] → ADP [cytosol] + H+ [cytosol] + Methanesulfonate [cytosol] + Phosphate [cytosol] | several | - | NC_017867_1_1200 | -
Sodium proton antiporter (H:NA is 2) | Sodium [cytosol] + 2 H+ [extracellular space] → 2 H+ [cytosol] + Sodium [extracellular space] | several | - | NC_017867_1_1028 | -
Oxalate transport in via proton symport | H+ [extracellular space] + Oxalate [extracellular space] → H+ [cytosol] + Oxalate [cytosol] | several | - | - | -
Pdima translocase | Phthiocerol dimycocerosate A (Mtb) [cytosol] → Phthiocerol dimycocerosate A (Mtb) [extracellular space] | several | - | - | -
L phenylalanine reversible transport via proton symport | H+ [extracellular space] + L-Phenylalanine [extracellular space] ⇌ H+ [cytosol] + L-Phenylalanine [cytosol] | several | - | NC_017867_1_151 | -
Phosphate transport via ABC system | ATP [cytosol] + H2O [cytosol] + Phosphate [extracellular space] → ADP [cytosol] + H+ [cytosol] + 2 Phosphate [cytosol] | several | 3.6.3.27 | NC_017867_1_331 or NC_017867_1_332 or (NC_017867_1_330 and NC_017867_1_331) | -
Phosphate transport in/out via three Na+ symporter | 3 Sodium [extracellular space] + Phosphate [extracellular space] → 3 Sodium [cytosol] + Phosphate [cytosol] | several | - | - | -
L-proline transport via ABC system | ATP [cytosol] + H2O [cytosol] + L-Proline [extracellular space] → ADP [cytosol] + H+ [cytosol] + Phosphate [cytosol] + L-Proline [cytosol] | several | - | NC_017867_1_1082 | -
Putrescine transport via ABC system | ATP [cytosol] + H2O [cytosol] + Putrescine [extracellular space] → ADP [cytosol] + H+ [cytosol] + Phosphate [cytosol] + Putrescine [cytosol] | several | 3.6.3.31 | NC_017867_1_1082 | -
Agmatine/putrescine antiporter (periplasm) | Putrescine [cytosol] + Agmatine [periplasm] ⇌ Agmatine [cytosol] + Putrescine [periplasm] | several | - | NC_017867_1_1402 or NC_017867_1_151 | -
Riboflavin transport in via proton symport | H+ [extracellular space] + Riboflavin [extracellular space] → H+ [cytosol] + Riboflavin [cytosol] | several | - | - | -
L-serine transport via ABC system (periplasm) | ATP [cytosol] + H2O [cytosol] + L-Serine [periplasm] → ADP [cytosol] + H+ [cytosol] + Phosphate [cytosol] + L-Serine [cytosol] | several | - | NC_017867_1_123 and NC_017867_1_124 and NC_017867_1_125 and NC_017867_1_126 and NC_017867_1_127 | -
L serine reversible transport via proton symport | H+ [extracellular space] + L-Serine [extracellular space] ⇌ H+ [cytosol] + L-Serine [cytosol] | several | - | NC_017867_1_155 | -
SKMt2 | H+ [extracellular space] + Shikimate [extracellular space] ⇌ H+ [cytosol] + Shikimate [cytosol] | several | - | NC_017867_1_138 | -
Spermidine transport via ABC system | ATP [cytosol] + H2O [cytosol] + Spermidine [extracellular space] → ADP [cytosol] + H+ [cytosol] + Phosphate [cytosol] + Spermidine [cytosol] | several | 3.6.3.31 | NC_017867_1_1082 | -
Sulfur diffusion | Sulfur [extracellular space] ⇌ Sulfur [cytosol] | several | - | none (spontaneous) | -
Sulfate transport via ABC system | ATP [cytosol] + H2O [cytosol] + Sulfate [extracellular space] → ADP [cytosol] + H+ [cytosol] + Phosphate [cytosol] + Sulfate [cytosol] | several | 3.6.3.25 | NC_017867_1_820 | -
Trehalose  transport via ABC system | ATP [cytosol] + H2O [cytosol] + Trehalose [extracellular space] → ADP [cytosol] + H+ [cytosol] + Phosphate [cytosol] + Trehalose [cytosol] | several | - | NC_017867_1_1548 and NC_017867_1_466 and NC_017867_1_492 | -
L tryptophan reversible transport via proton symport | H+ [extracellular space] + L-Tryptophan [extracellular space] ⇌ H+ [cytosol] + L-Tryptophan [cytosol] | several | - | NC_017867_1_151 | -
Thiosulfate transport via ABC system | ATP [cytosol] + H2O [cytosol] + Thiosulfate [extracellular space] → ADP [cytosol] + H+ [cytosol] + Phosphate [cytosol] + Thiosulfate [cytosol] | several | 3.6.3.25 | NC_017867_1_820 | -
L tyrosine reversible transport via proton symport | H+ [extracellular space] + L-Tyrosine [extracellular space] ⇌ H+ [cytosol] + L-Tyrosine [cytosol] | several | - | NC_017867_1_151 | -
Uracil transport in via proton symport | H+ [extracellular space] + Uracil [extracellular space] → H+ [cytosol] + Uracil [cytosol] | several | - | NC_017867_1_1005 | -
L-valine transport via ABC system | ATP [cytosol] + H2O [cytosol] + L-Valine [extracellular space] → ADP [cytosol] + H+ [cytosol] + Phosphate [cytosol] + L-Valine [cytosol] | several | - | NC_017867_1_123 and NC_017867_1_18 | -
L valine reversible transport via proton symport | H+ [extracellular space] + L-Valine [extracellular space] ⇌ H+ [cytosol] + L-Valine [cytosol] | several | - | NC_017867_1_999 | -
Xanthine transport in via proton symport | H+ [extracellular space] + Xanthine [extracellular space] → H+ [cytosol] + Xanthine [cytosol] | several | - | NC_017867_1_906 | -
Xylotriose ABC transport | ATP [cytosol] + H2O [cytosol] + Xylotriose [extracellular space] → ADP [cytosol] + H+ [cytosol] + Phosphate [cytosol] + Xylotriose [cytosol] | several | - | - | -
D-xylose transport via ABC system | ATP [cytosol] + H2O [cytosol] + D-Xylose [extracellular space] → ADP [cytosol] + H+ [cytosol] + Phosphate [cytosol] + D-Xylose [cytosol] | several | - | NC_017867_1_55 or (NC_017867_1_1548 and NC_017867_1_466 and NC_017867_1_492) | -
Oligo-xylan ABC transport | ATP [cytosol] + H2O [cytosol] + Xylan (4 backbone units, 1 glcur side chain) [extracellular space] → ADP [cytosol] + H+ [cytosol] + Phosphate [cytosol] + Xylan (4 backbone units, 1 glcur side chain) [cytosol] | several | - | - | -
Xylobiose ABC transport | ATP [cytosol] + H2O [cytosol] + Xylobiose [extracellular space] → ADP [cytosol] + H+ [cytosol] + Phosphate [cytosol] + Xylobiose [cytosol] | several | - | - | -
Acetoin transport via ABC system | ATP [cytosol] + H2O [cytosol] + R Acetoin [extracellular space] → ADP [cytosol] + H+ [cytosol] + Phosphate [cytosol] + R Acetoin [cytosol] | several | - | NC_017867_1_1015 and NC_017867_1_1104 and NC_017867_1_915 | -
Acetoin efflux  via ABC system | ATP [cytosol] + H2O [cytosol] + R Acetoin [cytosol] → ADP [cytosol] + H+ [cytosol] + Phosphate [cytosol] + R Acetoin [extracellular space] | several | - | NC_017867_1_1015 and NC_017867_1_1104 and NC_017867_1_915 | -
Copper transport via ABC system | ATP [cytosol] + H2O [cytosol] + Cu2+ [extracellular space] → ADP [cytosol] + Cu2+ [cytosol] + H+ [cytosol] + Phosphate [cytosol] | several | 3.6.3.4 | NC_017867_1_92 | -
Copper export via ATPase | ATP [cytosol] + Cu2+ [cytosol] + H2O [cytosol] → ADP [cytosol] + H+ [cytosol] + Phosphate [cytosol] + Cu2+ [extracellular space] | several | 3.6.3.4 | NC_017867_1_1001 or NC_017867_1_92 | -
D-ribose transport via ABC system | ATP [cytosol] + H2O [cytosol] + D-Ribose [extracellular space] → ADP [cytosol] + H+ [cytosol] + Phosphate [cytosol] + D-Ribose [cytosol] | several | 3.6.3.17 | NC_017867_1_1051 or NC_017867_1_1528 or NC_017867_1_55 or (NC_017867_1_1548 and NC_017867_1_466 and NC_017867_1_492) | -
D ribose transport out via ABC system | ATP [cytosol] + H2O [cytosol] + D-Ribose [cytosol] → ADP [cytosol] + H+ [cytosol] + Phosphate [cytosol] + D-Ribose [extracellular space] | several | - | NC_017867_1_55 | -
Zinc transport out via antiport | Zinc [cytosol] + H+ [extracellular space] + Potassium [extracellular space] → H+ [cytosol] + Potassium [cytosol] + Zinc [extracellular space] | several | - | NC_017867_1_1171 | -
Zinc transport via ABC system | ATP [cytosol] + H2O [cytosol] + Zinc [extracellular space] → ADP [cytosol] + H+ [cytosol] + Phosphate [cytosol] + Zinc [cytosol] | several | 3.6.3.5 | NC_017867_1_174 or NC_017867_1_820 or NC_017867_1_947 or NC_017867_1_948 or (NC_017867_1_847 and NC_017867_1_949) or (NC_017867_1_334 and NC_017867_1_792 and NC_017867_1_949) | -

Subsystem: Transport